# Cyanoamino acid metabolism - Saccharolobus islandicus L.D.8.5
KEGG pathway sii00460
Organism: Saccharolobus islandicus L.D.8.5 (Prokaryotes > Archaea > Thermoproteota > Saccharolobus)
The steps and any description are KEGG's general ones. This genome's genes are matched to them by orthology.
Only part of this genome's gene assignments is listed here.
Class: Metabolism > Metabolism of other amino acids

## Reactions
  L-Asparagine => L-Aspartate. L-Asparagine + H2O <=> L-Aspartate + Ammonia (R00485, EC 3.5.1.1). Catalysed by L-asparaginase / beta-aspartyl-peptidase: LD85_0151.
  3-Cyano-L-alanine => gamma-Glutamyl-beta-cyanoalanine. 3-Cyano-L-alanine + L-Glutamate <=> gamma-Glutamyl-beta-cyanoalanine + H2O (R03970, EC 2.3.2.2). Catalysed by gamma-glutamyltranspeptidase / glutathione hydrolase: LD85_2410.
  3-Aminopropiononitrile => gamma-Glutamyl-beta-aminopropiononitrile. 3-Aminopropiononitrile + L-Glutamate <=> gamma-Glutamyl-beta-aminopropiononitrile + H2O (R03971, EC 2.3.2.2). Catalysed by gamma-glutamyltranspeptidase / glutathione hydrolase: LD85_2410.
  Glycine <=> L-Serine. 5,10-Methylenetetrahydrofolate + Glycine + H2O <=> Tetrahydrofolate + L-Serine (R00945, EC 2.1.2.1). Catalysed by glycine hydroxymethyltransferase: LD85_1791.
